Path2Models BMID000000140416: Butanoate metabolism
Organism: Methanocorpusculum labreanum (strain ATCC 43576 / DSM 4855 / Z)
8 reactions and 23 genes.
The model assigns no subsystems; reactions are grouped by the KEGG pathway of their KEGG reaction, so a group may be only a fragment of its pathway. Arrows are two-way because the pipeline did not curate directions.

- H(+) + CoA + (3S)-3-hydroxy-3-methylglutaryl-CoA(5-) <-> acetoacetyl-CoA(4-) + H2O + acetyl-CoA(4-) in the intracellular. acetyl-CoA:acetoacetyl-CoA C-acetyltransferase (thioester-hydrolysing, carboxymethyl-forming) (EC 2.3.3.10, 4.1.3.5), encoded by MLAB_RS08600 [Mlab_1627].
- CoA + acetoacetyl-CoA(4-) <-> 2 acetyl-CoA(4-) in the intracellular. Acetyl-CoA:acetyl-CoA C-acetyltransferase (EC 2.3.1.16, 2.3.1.9), encoded by MLAB_RS08595 [Mlab_1626].
- H(+) + CO(2) + reduced ferredoxin + acetyl-CoA(4-) <-> CoA + oxidized ferredoxin + pyruvate in the intracellular. pyruvate:ferredoxin 2-oxidoreductase (CoA-acetylating) (EC 1.2.7.-, 1.2.7.1), encoded by MLAB_RS00240 [Mlab_0047] or MLAB_RS00245 [Mlab_0048] or MLAB_RS00250 [Mlab_0049] or MLAB_RS00255 [Mlab_0050] or MLAB_RS07500 [Mlab_1415] or MLAB_RS07505 [Mlab_1416] or MLAB_RS07510 [Mlab_1417] or MLAB_RS07515 [Mlab_1418] or MLAB_RS07180 [Mlab_1355] or MetaCyc_GH7C_543_MONOMER or MetaCyc_GH7C_48_MONOMER or MetaCyc_GH7C_1471_MONOMER or MetaCyc_GH7C_1472_MONOMER or MetaCyc_GH7C_1473_MONOMER or MetaCyc_GH7C_1474_MONOMER.
- H(+) + 2 pyruvate <-> CO(2) + 2-acetyllactate in the intracellular. pyruvate:pyruvate acetaldehydetransferase (decarboxylating) (EC 2.2.1.6, 4.1.3.18), encoded by ilvB [Mlab_0605] or ilvN [Mlab_0606] or MetaCyc_GH7C_622_MONOMER or MetaCyc_GH7C_623_MONOMER.
- CoA + pyruvate <-> acetyl-CoA(4-) + formate in the intracellular. Acetyl-CoA:formate C-acetyltransferase (EC 1.97.1.4, 2.3.1.54), encoded by MLAB_RS00240 [Mlab_0047] or MLAB_RS00245 [Mlab_0048] or MLAB_RS00250 [Mlab_0049] or MLAB_RS00255 [Mlab_0050] or MLAB_RS07180 [Mlab_1355] or MLAB_RS07500 [Mlab_1415] or MLAB_RS07505 [Mlab_1416] or MLAB_RS07510 [Mlab_1417] or MLAB_RS07515 [Mlab_1418].
- acetyl-CoA(4-) + butyrate <-> butanoyl-CoA + acetate in the intracellular. Butanoyl-CoA:acetate CoA-transferase (EC 2.8.3.8), no gene assigned.
- succinate(2-) + Ubiquinone <-> Ubiquinol + fumarate(2-) in the intracellular. Succinate:ubiquinone oxidoreductase (EC 1.3.5.1), encoded by tfrB [Mlab_0139] or tfrA [Mlab_0140].
- H2O + crotonoyl-CoA(4-) <-> (R)-3-hydroxybutanoyl-CoA(4-) in the intracellular. (3R)-3-Hydroxybutanoyl-CoA hydro-lyase (EC 1.1.1.36, 4.2.1.55), no gene assigned.

Genes: MLAB_RS00240, MLAB_RS00245, MLAB_RS00250, MLAB_RS00255, MLAB_RS07500, MLAB_RS07505, MLAB_RS07510, MLAB_RS07515, MLAB_RS07180, MetaCyc_GH7C_543_MONOMER, MetaCyc_GH7C_48_MONOMER, MetaCyc_GH7C_1471_MONOMER, MetaCyc_GH7C_1472_MONOMER, MetaCyc_GH7C_1473_MONOMER, MetaCyc_GH7C_1474_MONOMER, MLAB_RS08595, MLAB_RS08600, ilvB, ilvN, MetaCyc_GH7C_622_MONOMER, MetaCyc_GH7C_623_MONOMER, tfrB, tfrA